Cardiolipin Biosynthesis CL(i-12:0/i-22:0/a-25:0/a-25:0) (SMP0054389, PW055297)

Organism: Homo sapiens
Category: Disease

Summary
Cardiolipin (CL) is an important component of the inner mitochondrial membrane where it constitutes about 20% of the total lipid composition. It is essential for the optimal function of numerous enzymes that are involved in mitochondrial energy metabolism. (Wikipedia) Cardiolipin biosynthesis occurs mainly in the mitochondria, but there also exists an alternative synthesis route for CDP-diacylglycerol that takes place in the endoplasmic reticulum. This second route may supplement this pathway. All membrane-localized enzymes are coloured dark green in the image. First, dihydroxyacetone phosphate (or glycerone phosphate) from glycolysis is used by the cytosolic enzyme glycerol-3-phosphate dehydrogenase [NAD(+)] to synthesize sn-glycerol 3-phosphate. Second, the mitochondrial outer membrane enzyme glycerol-3-phosphate acyltransferase esterifies an acyl-group to the sn-1 position of sn-glycerol 3-phosphate to form 1-acyl-sn-glycerol 3-phosphate (lysophosphatidic acid or LPA). Third, the enzyme 1-acyl-sn-glycerol-3-phosphate acyltransferase converts LPA into phosphatidic acid (PA or 1,2-diacyl-sn-glycerol 3-phosphate) by esterifying an acyl-group to the sn-2 position of the glycerol backbone. PA is then transferred to the inner mitochondrial membrane to continue cardiolipin synthesis. Fourth, magnesium-dependent phosphatidate cytidylyltransferase catalyzes the conversion of PA into CDP-diacylglycerol. Fifth, CDP-diacylglycerol--glycerol-3-phosphate 3-phosphatidyltransferase synthesizes phosphatidylglycerophosphate (PGP). Sixth, phosphatidylglycerophosphatase and protein-tyrosine phosphatase dephosphorylates PGP to form phosphatidylglycerol (PG). Last, cardiolipin synthase catalyzes the synthesis of cardiolipin by transferring a phosphatidyl group from a second CDP-diacylglycerol to PG. It requires a divalent metal cation cofactor. Newly synthesized cardiolipins undergo remodeling, a process carried out by the enzyme tafazzin. A mutated tafazzin gene disrupts this post-synthetic remodeling and causes Barth syndrome (BTHS), an X-linked human disease (PMID: 16973164). BTHS patients seem to lack acyl specificity and consequently, many potential cardiolipin species can exist (PMID: 16226238).

Proteins
Phosphatidate cytidylyltransferase 2 (CDS2, O95674); Cardiolipin synthase (CRLS1, Q9UJA2); CDP-diacylglycerol--glycerol-3-phosphate 3-phosphatidyltransferase, mitochondrial (PGS1, Q32NB8); Glycerol-3-phosphate acyltransferase 1, mitochondrial (GPAM, Q9HCL2); Glycerol-3-phosphate dehydrogenase [NAD(+)], cytoplasmic (GPD1, P21695); Phosphatidylglycerophosphatase and protein-tyrosine phosphatase 1 (PTPMT1, Q8WUK0); 1-acyl-sn-glycerol-3-phosphate acyltransferase epsilon (AGPAT5, Q9NUQ2)

Metabolites
CDP-DG(a-25:0/a-25:0); CDP-DG(i-12:0/i-22:0); CL(i-12:0/i-22:0/a-25:0/a-25:0); Coenzyme A; Cytidine monophosphate; Cytidine triphosphate; Dihydroxyacetone phosphate; Glycerol 3-phosphate; Hydrogen Ion; Isodocosanoyl-CoA; Isododecanoyl-CoA; LPA(i-12:0/0:0); NAD; NADH; PA(i-12:0/i-22:0); PG(i-12:0/i-22:0); PGP(i-12:0/i-22:0); Phosphate; Pyrophosphate; Water

Reactions and transport
1. NADH + Dihydroxyacetone phosphate + Hydrogen Ion => NAD + Glycerol 3-phosphate; enzyme: Glycerol-3-phosphate dehydrogenase [NAD(+)], cytoplasmic (GPD1)
2. Isododecanoyl-CoA + Glycerol 3-phosphate => Coenzyme A + LPA(i-12:0/0:0); enzyme: Glycerol-3-phosphate acyltransferase 1, mitochondrial (GPAM)
3. LPA(i-12:0/0:0) + Isodocosanoyl-CoA => Coenzyme A + PA(i-12:0/i-22:0); enzyme: 1-acyl-sn-glycerol-3-phosphate acyltransferase epsilon (AGPAT5)
4. PA(i-12:0/i-22:0) + Cytidine triphosphate => CDP-DG(i-12:0/i-22:0) + Pyrophosphate; enzyme: Phosphatidate cytidylyltransferase 2 (CDS2); EC 2.7.7.41
5. CDP-DG(i-12:0/i-22:0) + Glycerol 3-phosphate => Cytidine monophosphate + PGP(i-12:0/i-22:0); enzyme: CDP-diacylglycerol--glycerol-3-phosphate 3-phosphatidyltransferase, mitochondrial (PGS1); EC 2.7.8.5
6. Water + PGP(i-12:0/i-22:0) => PG(i-12:0/i-22:0) + Phosphate; enzyme: Phosphatidylglycerophosphatase and protein-tyrosine phosphatase 1 (PTPMT1)
7. PG(i-12:0/i-22:0) + CDP-DG(a-25:0/a-25:0) => Cytidine monophosphate + CL(i-12:0/i-22:0/a-25:0/a-25:0); enzyme: Cardiolipin synthase (CRLS1)

Linked pathways
Glycolysis via Dihydroxyacetone phosphate

References
PMID 16678169, PMID 21173190, PMID 22409430, PMID 18238778, PMID 16460752, PMID 24549054, PMID 7772607, PMID 14702039, PMID 17974005